Path2Models BMID000000142336: Arginine and proline metabolism
Organism: Anaerobaculum mobile (strain ATCC BAA-54 / DSM 13181 / NGA)
34 reactions and 28 genes.
The model assigns no subsystems; reactions are grouped by the KEGG pathway of their KEGG reaction, so a group may be only a fragment of its pathway. Arrows are two-way because the pipeline did not curate directions.

1. L-Glutamate:ammonia ligase (ADP-forming) (MNXR32767_i), EC 6.3.1.2
   H(+) + L-glutamine zwitterion + ADP + phosphate <=> NH4(+) + ATP + L-glutamate  (intracellular)
   Genes: Anamo_1697

2. L-glutamate:NAD+ oxidoreductase (deaminating) (MNXR32818_i), EC 1.4.1.2, 1.4.1.3, 1.4.1.4
   H2O + NAD(+) + L-glutamate <=> H(+) + NADH(2-) + NH4(+) + 2-oxoglutarate  (intracellular)
   Genes: Anamo_2049 or Anamo_1416

3. L-Glutamate:NADP+ oxidoreductase (deaminating) (MNXR33333_i), EC 1.4.1.13, 1.4.1.2, 1.4.1.3, 1.4.1.4
   H2O + NADP(+) + L-glutamate <=> H(+) + NH4(+) + 2-oxoglutarate + NADPH  (intracellular)
   Genes: Anamo_2049 or Anamo_1416

4. N2-Acetyl-L-ornithine:2-oxoglutarate aminotransferase (MNXR30610_i), EC 2.6.1.11
   2-oxoglutarate + N(2)-acetyl-L-ornithine zwitterion <=> 2-acetamido-5-oxopentanoate + L-glutamate  (intracellular)
   Genes: Anamo_0987

5. N-acetyl-L-glutamate-5-semialdehyde:NADP+ 5-oxidoreductase (phosphrylating) (MNXR571_i), EC 1.2.1.38
   H(+) + N-acetyl-L-gamma-glutamyl phosphate(3-) + NADPH <=> 2-acetamido-5-oxopentanoate + NADP(+) + phosphate  (intracellular)
   Genes: Anamo_0989

6. L-Proline:NADP+ 5-oxidoreductase (MNXR55820_i), EC 1.5.1.2
   2 H(+) + (S)-1-pyrroline-5-carboxylate + NADPH <=> L-proline + NADP(+)  (intracellular)
   Genes: Anamo_0062

7. trans-4-Hydroxy-L-proline:NADP+ 5-oxidoreductase (MNXR3012_i), EC 1.5.1.12, 1.5.1.2
   H(+) + H(+) + NADPH + 1-pyrroline-3-hydroxy-5-carboxylate <=> NADP(+) + trans-4-hydroxy-L-proline zwitterion  (intracellular)
   Genes: Anamo_0062

8. trans-4-Hydroxy-L-proline:NAD+ 5-oxidoreductase (MNXR3011_i), EC 1.5.1.12, 1.5.1.2
   H(+) + H(+) + NADH(2-) + 1-pyrroline-3-hydroxy-5-carboxylate <=> NAD(+) + trans-4-hydroxy-L-proline zwitterion  (intracellular)
   Genes: Anamo_0062

9. trans-4-Hydroxy-L-proline:(acceptor) oxidoreductase (MNXR59472_i), EC 1.5.-.-, 1.5.1.12, 1.5.99.8
   H(+) + FADH2 + 1-pyrroline-3-hydroxy-5-carboxylate <=> trans-4-hydroxy-L-proline zwitterion + FAD  (intracellular)
   Genes: Anamo_0062

10. L-Proline:NAD+ 5-oxidoreductase (MNXR4062_i), EC 1.5.1.2, 1.5.99.8
   H(+) + H(+) + NADH(2-) + (S)-1-pyrroline-5-carboxylate <=> L-proline + NAD(+)  (intracellular)
   Genes: Anamo_0062

11. L-ornithine ammonia-lyase (cyclizing; L-proline-forming) (MNXR3985_i), EC 4.3.1.12
   L-ornithinium(1+) <=> L-proline + NH4(+)  (intracellular)
   Genes: Anamo_1619 or Anamo_1620 or Anamo_1916

12. ATP:carbamate phosphotransferase (MNXR1064_i), EC 2.7.2.2
   2 H(+) + carbamoyl phosphate(2-) + ADP <=> CO(2) + NH4(+) + ATP  (intracellular)
   Genes: Anamo_1417

13. S-adenosyl-L-methionine carboxy-lyase [(5-deoxy-5-adenosyl)(3-aminopropyl)methylsulfonium-forming] (MNXR484_i), EC 4.1.1.50
   H(+) + S-adenosyl-L-methionine <=> CO(2) + S-adenosylmethioninaminium  (intracellular)
   Genes: Anamo_0543 or Anamo_0695

14. S-adenosylmethioninamine:putrescine 3-aminopropyltransferase (MNXR4892_i), EC 2.5.1.16
   H(+) + spermidine(3+) + 5'-S-methyl-5'-thioadenosine <=> putrescine + S-adenosylmethioninaminium  (intracellular)
   Genes: Anamo_0693

15. S-adenosylmethioninamine:spermidine 3-aminopropyltransferase (MNXR4895_i), EC 2.5.1.16, 2.5.1.22
   H(+) + 5'-S-methyl-5'-thioadenosine + spermine(4+) <=> spermidine(3+) + S-adenosylmethioninaminium  (intracellular)
   Genes: Anamo_0693

16. Agmatine amidinohydrolase (MNXR558_i), EC 3.5.3.11
   H2O + agmatinium(2+) <=> urea + putrescine  (intracellular)
   Genes: Anamo_0694

17. L-arginine carboxy-lyase (agmatine-forming) (MNXR778_i), EC 4.1.1.19
   H(+) + L-argininium(1+) <=> CO(2) + agmatinium(2+)  (intracellular)
   Genes: Anamo_0692

18. Carbon-dioxide:ammonia ligase (ADP-forming,carbamate-phosphorylating) (MNXR6370_i), EC 6.3.4.16
   3 H(+) + carbamoyl phosphate(2-) + 2 ADP + phosphate <=> CO(2) + NH4(+) + H2O + 2 ATP  (intracellular)
   Genes: Anamo_1417

19. 4-Guanidinobutanamide amidohydrolase (MNXR55041_i), EC 3.5.1.4
   H2O + 4-guanidiniumylbutanamide(1+) <=> 4-guanidinobutanoic acid zwitterion + NH4(+)  (intracellular)
   Genes: Anamo_1003

20. L-Arginine iminohydrolase (MNXR777_i), EC 3.5.3.15, 3.5.3.6
   H2O + L-argininium(1+) <=> NH4(+) + L-citrulline zwitterion  (intracellular)
   Genes: Anamo_0696

21. L-Citrulline:L-aspartate ligase (AMP-forming) (MNXR783_i), EC 6.3.4.5
   H(+) + diphosphate(3-) + AMP + (N(omega)-L-arginino)succinate(1-) <=> L-citrulline zwitterion + ATP + L-aspartate(1-)  (intracellular)
   Genes: Anamo_1371

22. Carbamoyl-phosphate:L-ornithine carbamoyltransferase (MNXR3940_i), EC 2.1.3.3
   H(+) + L-citrulline zwitterion + phosphate <=> L-ornithinium(1+) + carbamoyl phosphate(2-)  (intracellular)
   Genes: Anamo_0697

23. N2-Acetyl-L-ornithine amidohydrolase (MNXR437_i), EC 3.5.1.14, 3.5.1.16
   H2O + N(2)-acetyl-L-ornithine zwitterion <=> L-ornithinium(1+) + acetate  (intracellular)
   Genes: Anamo_0020

24. N2-Acetyl-L-ornithine:L-glutamate N-acetyltransferase (MNXR33559_i), EC 2.3.1.35
   L-ornithinium(1+) + N-acetyl-L-glutamate(2-) <=> N(2)-acetyl-L-ornithine zwitterion + L-glutamate  (intracellular)
   Genes: Anamo_0020

25. L-erythro-4-hydroxyglutamate:2-oxoglutarate aminotransferase (MNXR59766_i), EC 2.6.1.1, 2.6.1.23
   2-oxoglutarate + 4-hydroxy-L-glutamate(1-) <=> L-glutamate + D-4-hydroxy-2-oxoglutarate  (intracellular)
   Genes: Anamo_1416

26. D-4-Hydroxy-2-oxoglutarate glyoxylate-lyase (MNXR56317_i), EC 4.1.1.3, 4.1.2.14, 4.1.3.16
   pyruvate + glyoxylate <=> D-4-hydroxy-2-oxoglutarate  (intracellular)
   Genes: Anamo_0680 or Anamo_2039 or Anamo_1840

27. D-Aspartate:2-oxoglutarate aminotransferase (MNXR59767_i), EC 2.6.1.21
   4-hydroxy-L-glutamate(1-) + oxaloacetate <=> D-4-hydroxy-2-oxoglutarate + D-aspartate(1-)  (intracellular)
   Genes: Anamo_1416

28. L-Glutamine amidohydrolase (MNXR32746_i), EC 1.4.1.13, 1.4.7.1, 3.5.1.2, 3.5.1.38, 4.3.3.6, 6.3.5.4, 6.3.5.5
   H2O + L-glutamine zwitterion <=> NH4(+) + L-glutamate  (intracellular)
   Genes: Anamo_1697

29. N-acetyl-L-citrulline amidohydrolase (MNXR8886_i), EC 3.5.1.16, 3.5.1.-
   H2O + N-acetyl-L-citrullinate <=> L-citrulline zwitterion + acetate  (intracellular)
   Genes: Anamo_0020

30. L-Arginine,NADPH:oxygen oxidoreductase (nitric-oxide-forming) (MNXR7577_i), EC 1.14.13.165, 1.14.13.39
   4 H2O + 2 L-citrulline zwitterion + 2 nitric oxide + 3 NADP(+) <=> H(+) + 4 dioxygen + 3 NADPH + 2 L-argininium(1+)  (intracellular)
   Genes: Anamo_0696

31. 2-(Nomega-L-arginino)succinate arginine-lyase (fumarate-forming) (MNXR782_i), EC 4.3.2.1
   L-argininium(1+) + fumarate(2-) <=> (N(omega)-L-arginino)succinate(1-)  (intracellular)
   Genes: Anamo_0300

32. L-proline:(acceptor) oxidoreductase (MNXR56693_i), EC 1.5.99.8
   H(+) + AH2 + (S)-1-pyrroline-5-carboxylate <=> L-proline + an oxidized electron acceptor  (intracellular)
   Genes: Anamo_0062

33. ATP:N-acetyl-L-glutamate 5-phosphotransferase (MNXR382_i), EC 2.7.2.8
   ATP + N-acetyl-L-glutamate(2-) <=> N-acetyl-L-gamma-glutamyl phosphate(3-) + ADP  (intracellular)
   Genes: Anamo_0988

34. N-Methylimidazolidine-2,4-dione amidohydrolase (ATP-hydrolysing) (MNXR6117_i), EC 3.5.2.14
   2 H(+) + N-carbamoylsarcosinate + ADP + phosphate <=> N-methylhydantoin + 2 H2O + ATP  (intracellular)
   Genes: Anamo_1929 or Anamo_1940 or Anamo_1941